Carnobacterium_maltaromaticum_S47_bc42_testmultiplegenomes (TheMEMOLab/SalmonMicrobialGenomeAtlas_SMGA): Exchange and demand reactions
Organism: Carnobacterium maltaromaticum
6 reactions.

Boundary reactions, extracellular space, both ways: 5-Amino-4-oxopentanoate; N-Acetylmuramate; L-Ascorbate; Methane; Enterochelin; Fe-enterobactin.